One subsystem of output_orthofinder_from_UTI89 (PaulineGHG/aucomana), a genome-scale metabolic model of an organism or community that the file does not name: 3 reactions and 3 genes.

reaction | equation | compartment | EC | gene rule | PMID
delta-aminolevulinic acid dehydratase | 2 5-aminolevulinate -> 2 H2O + H+ + porphobilinogen | cytosol | - | SF0249 | -
porphobilinogen deaminase | 4 porphobilinogen + H2O -> preuroporphyrinogen + 4 ammonium | cytosol | - | SF3877 | -
uroporphyrinogen-III synthase | preuroporphyrinogen -> H2O + uroporphyrinogen-III | cytosol | - | SF3876 | -

Subsystem: tetrapyrrole biosynthesis II (from glycine)